Cardiolipin Biosynthesis CL(a-13:0/14:0/14:0/i-15:0) (SMP0309260)

Organism: Mus musculus
Category: Metabolite Pathway / Metabolic

Description:
Cardiolipin (CL) is an important component of the inner mitochondrial membrane where it constitutes about 20% of the total lipid composition. It is essential for the optimal function of numerous enzymes that are involved in mitochondrial energy metabolism (Wikipedia). Cardiolipin biosynthesis occurs mainly in the mitochondria, but there also exists an alternative synthesis route for CDP-diacylglycerol that takes place in the endoplasmic reticulum. This second route may supplement this pathway. All membrane-localized enzymes are coloured dark green in the image. First, dihydroxyacetone phosphate (or glycerone phosphate) from glycolysis is used by the cytosolic enzyme glycerol-3-phosphate dehydrogenase [NAD(+)] to synthesize sn-glycerol 3-phosphate. Second, the mitochondrial outer membrane enzyme glycerol-3-phosphate acyltransferase esterifies an acyl-group to the sn-1 position of sn-glycerol 3-phosphate to form 1-acyl-sn-glycerol 3-phosphate (lysophosphatidic acid or LPA). Third, the enzyme 1-acyl-sn-glycerol-3-phosphate acyltransferase converts LPA into phosphatidic acid (PA or 1,2-diacyl-sn-glycerol 3-phosphate) by esterifying an acyl-group to the sn-2 position of the glycerol backbone. PA is then transferred to the inner mitochondrial membrane to continue cardiolipin synthesis. Fourth, magnesium-dependent phosphatidate cytidylyltransferase catalyzes the conversion of PA into CDP-diacylglycerol. Fifth, CDP-diacylglycerol--glycerol-3-phosphate 3-phosphatidyltransferase synthesizes phosphatidylglycerophosphate (PGP). Sixth, phosphatidylglycerophosphatase and protein-tyrosine phosphatase dephosphorylates PGP to form phosphatidylglycerol (PG). Last, cardiolipin synthase catalyzes the synthesis of cardiolipin by transferring a phosphatidyl group from a second CDP-diacylglycerol to PG. It requires a divalent metal cation cofactor.

Reactions among these elements:
1. Dihydroxyacetone phosphate + NADH => Glycerol 3-phosphate + NAD; enzyme: Glycerol-3-phosphate dehydrogenase [NAD(+)], cytoplasmic (Gpd1)
2. Anteisotridecanoyl-CoA + Glycerol 3-phosphate => Coenzyme A + LysoPA(a-13:0/0:0); enzyme: Glycerol-3-phosphate acyltransferase

Proteins:
Glycerol-3-phosphate dehydrogenase [NAD(+)], cytoplasmic (Gpd1, P13707); Glycerol-3-phosphate dehydrogenase [NAD(+)], cytoplasmic (Gpd1, Q5DTS5); 1-Acyl-sn-glycerol-3-phosphate acyltransferase epsilon (Agpat5, Q9D1E8); 1-acyl-sn-glycerol-3-phosphate acyltransferase epsilon (Agpat5, Q8CGN6); Phosphatidate cytidylyltransferase 2 (Cds2, Q99L43); Phosphatidate cytidylyltransferase 2 (Cds2, Q6NSU1); CDP-diacylglycerol--glycerol-3-phosphate 3-phosphatidyltransferase, mitochondrial (Pgs1, Q8BHF7); CDP-diacylglycerol--glycerol-3-phosphate 3-phosphatidyltransferase, mitochondrial (Pgs1, Q8R4R7); Phosphatidylglycerophosphatase and protein-tyrosine phosphatase 1 (Ptpmt1, Q66GT5); Phosphatidylglycerophosphatase and protein-tyrosine phosphatase 1 (Ptpmt1, Q9D622); Glycerol-3-phosphate acyltransferase; Cardiolipin synthase

Genes in the diagram:
Gpam, Crls1

Metabolites:
Anteisotridecanoyl-CoA; Coenzyme A; Cytidine monophosphate; Cytidine triphosphate; Dihydroxyacetone phosphate; Glycerol 3-phosphate; Hydrogen Ion; LysoPA(a-13:0/0:0); NAD; NADH; PG(16:0/16:0); Phosphate; Pyrophosphate; Tetradecanoyl-CoA ; Water

References:
PMID 3027100, PMID 3755721, PMID 3015943, PMID 1721057, PMID 16682971, PMID 16141072